One subsystem of AGORA2 Enterococcus faecalis TX1302, a genome-scale metabolic model of Enterococcus faecalis TX1302, version 2.01: 3 reactions and 2 genes.

- (S)-2-Acetolactate + proton => (R)-Acetoin + Carbon dioxide in the cytosol. acetolactate decarboxylase (EC 4.1.1.5), encoded by HMPREF9516_RS07560. MetaNetX MNXR79588.
- (R)-Acetoin + Coenzyme A + Nicotinamide adenine dinucleotide <=> Acetaldehyde + Acetyl-CoA + proton + Nicotinamide adenine dinucleotide - reduced in the cytosol. acetoin dehydrogenase complex (EC 2.3.1.190), no gene assigned. MetaNetX MNXR9077.
- ATP + Butyrate <=> ADP + Butanoyl phosphate in the cytosol. Butyrate kinase, reversible (EC 2.7.2.7), encoded by HMPREF9516_RS14945. MetaNetX MNXR6040.

Genes: HMPREF9516_RS07560, HMPREF9516_RS14945

Subsystem: Butanoate metabolism